A KEGG organism pathway
Organism: Yersinia frederiksenii (Prokaryotes > Bacteria > Enterobacteria > Yersinia)
Derived from the reference map by orthology, which does not show that the pathway is active here.

## Reaction sequence 1
1. Pyruvate => (S)-2-Acetolactate. (S)-2-Acetolactate + CO2 <=> 2 Pyruvate (R00226, EC 2.2.1.6). Catalysed by acetolactate synthase I/II/III large subunit: ilvB (AW19_1270), ilvB (AW19_3061), ilvB (AW19_3998); acetolactate synthase I/III small subunit: ilvN (AW19_1271), ilvN (AW19_3999); acetolactate synthase II small subunit: ilvM (AW19_3060).
2. (S)-2-Acetolactate <=> 3-Hydroxy-3-methyl-2-oxobutanoic acid (R05071, EC 1.1.1.86). Catalysed by ketol-acid reductoisomerase: ilvC (AW19_3055).
3. 3-Hydroxy-3-methyl-2-oxobutanoic acid => (R)-2,3-Dihydroxy-3-methylbutanoate. (R)-2,3-Dihydroxy-3-methylbutanoate + NADP+ <=> 3-Hydroxy-3-methyl-2-oxobutanoic acid + NADPH + H+ (R04440, EC 1.1.1.86). Catalysed by ketol-acid reductoisomerase: ilvC.
- Alternative to steps 2-3: (S)-2-Acetolactate => (R)-2,3-Dihydroxy-3-methylbutanoate. (R)-2,3-Dihydroxy-3-methylbutanoate + NADP+ <=> (S)-2-Acetolactate + NADPH + H+ (R04439, EC 1.1.1.86). Catalysed by ketol-acid reductoisomerase: ilvC.
4. (R)-2,3-Dihydroxy-3-methylbutanoate => 3-Methyl-2-oxobutanoic acid. (R)-2,3-Dihydroxy-3-methylbutanoate <=> 3-Methyl-2-oxobutanoic acid + H2O (R04441, EC 4.2.1.9). Catalysed by dihydroxy-acid dehydratase: ilvD (AW19_3058).
5. 3-Methyl-2-oxobutanoic acid <=> L-Valine. L-Valine + 2-Oxoglutarate <=> 3-Methyl-2-oxobutanoic acid + L-Glutamate (R01214, EC 2.6.1.42). Catalysed by branched-chain amino acid aminotransferase: ilvE (AW19_3059).
6. New starting compound: 2-Oxobutanoate => (S)-2-Aceto-2-hydroxybutanoate. Pyruvate + 2-Oxobutanoate <=> (S)-2-Aceto-2-hydroxybutanoate + CO2 (R08648, EC 2.2.1.6). Catalysed by acetolactate synthase I/II/III large subunit: ilvB; acetolactate synthase I/III small subunit: ilvN; acetolactate synthase II small subunit: ilvM.
7. (S)-2-Aceto-2-hydroxybutanoate <=> (R)-3-Hydroxy-3-methyl-2-oxopentanoate (R05069, EC 1.1.1.86). Catalysed by ketol-acid reductoisomerase: ilvC.
8. (R)-3-Hydroxy-3-methyl-2-oxopentanoate => (R)-2,3-Dihydroxy-3-methylpentanoate. (R)-2,3-Dihydroxy-3-methylpentanoate + NADP+ <=> (R)-3-Hydroxy-3-methyl-2-oxopentanoate + NADPH + H+ (R05068, EC 1.1.1.86). Catalysed by ketol-acid reductoisomerase: ilvC.
9. (R)-2,3-Dihydroxy-3-methylpentanoate => (S)-3-Methyl-2-oxopentanoic acid. (R)-2,3-Dihydroxy-3-methylpentanoate <=> (S)-3-Methyl-2-oxopentanoic acid + H2O (R05070, EC 4.2.1.9). Catalysed by dihydroxy-acid dehydratase: ilvD.
10. (S)-3-Methyl-2-oxopentanoic acid <=> L-Isoleucine. L-Isoleucine + 2-Oxoglutarate <=> (S)-3-Methyl-2-oxopentanoic acid + L-Glutamate (R02199, EC 2.6.1.42). Catalysed by branched-chain amino acid aminotransferase: ilvE.

## Reaction sequence 2
1. Oxaloacetate + Acetyl-CoA => Citrate. Citrate + CoA <=> Acetyl-CoA + H2O + Oxaloacetate (R00351, EC 2.3.3.1). Catalysed by citrate synthase: gltA (AW19_510).
2. Citrate => Isocitrate. Citrate <=> cis-Aconitate + H2O (R01325, EC 4.2.1.3). Catalysed by aconitate hydratase 2 / 2-methylisocitrate dehydratase: acnB (AW19_4040); aconitate hydratase A / 2-methylisocitrate dehydratase: acnA (AW19_1169). Then: Isocitrate <=> cis-Aconitate + H2O (R01900, EC 4.2.1.3). Catalysed by aconitate hydratase 2 / 2-methylisocitrate dehydratase: acnB; aconitate hydratase A / 2-methylisocitrate dehydratase: acnA. Alternatively: Citrate <=> Isocitrate (R01324, EC 4.2.1.3). Catalysed by aconitate hydratase 2 / 2-methylisocitrate dehydratase: acnB; aconitate hydratase A / 2-methylisocitrate dehydratase: acnA.
3. Isocitrate => 2-Oxoglutarate. Isocitrate + NADP+ <=> Oxalosuccinate + NADPH + H+ (R01899, EC 1.1.1.42). Catalysed by isocitrate dehydrogenase: icd (AW19_1544). Then: Oxalosuccinate <=> 2-Oxoglutarate + CO2 (R00268, EC 1.1.1.42). Catalysed by isocitrate dehydrogenase: icd. Alternatively: Isocitrate + NADP+ <=> 2-Oxoglutarate + CO2 + NADPH + H+ (R00267, EC 1.1.1.42). Catalysed by isocitrate dehydrogenase: icd.

## Reaction sequence 3
1. L-Glutamate => N-Acetyl-L-glutamate. Acetyl-CoA + L-Glutamate <=> CoA + N-Acetyl-L-glutamate (R00259, EC 2.3.1.1). Catalysed by amino-acid N-acetyltransferase: argA (AW19_2290).
2. N-Acetyl-L-glutamate => N-Acetyl-L-glutamate 5-phosphate. ATP + N-Acetyl-L-glutamate <=> ADP + N-Acetyl-L-glutamate 5-phosphate (R02649, EC 2.7.2.8). Catalysed by acetylglutamate kinase: argB (AW19_3090).
3. N-Acetyl-L-glutamate 5-phosphate => N-Acetyl-L-glutamate 5-semialdehyde. N-Acetyl-L-glutamate 5-semialdehyde + Orthophosphate + NADP+ <=> N-Acetyl-L-glutamate 5-phosphate + NADPH + H+ (R03443, EC 1.2.1.38). Catalysed by N-acetyl-gamma-glutamyl-phosphate reductase: argC (AW19_3091).
4. N-Acetyl-L-glutamate 5-semialdehyde => N-Acetylornithine. N-Acetylornithine + 2-Oxoglutarate <=> N-Acetyl-L-glutamate 5-semialdehyde + L-Glutamate (R02283, EC 2.6.1.11). Catalysed by acetylornithine/N-succinyldiaminopimelate aminotransferase: argD (AW19_3503).
5. N-Acetylornithine => L-Ornithine. N-Acetylornithine + H2O <=> Acetate + L-Ornithine (R00669, EC 3.5.1.16). Catalysed by acetylornithine deacetylase: argE (AW19_3092).

## Reaction sequence 4
1. 3-Methyl-2-oxobutanoic acid + Acetyl-CoA => alpha-Isopropylmalate. alpha-Isopropylmalate + CoA <=> Acetyl-CoA + 3-Methyl-2-oxobutanoic acid + H2O (R01213, EC 2.3.3.13). Catalysed by 2-isopropylmalate synthase: leuA (AW19_3994).
2. alpha-Isopropylmalate => (2R,3S)-3-Isopropylmalate. alpha-Isopropylmalate <=> 2-Isopropylmaleate + H2O (R03968, EC 4.2.1.33). Catalysed by 3-isopropylmalate/(R)-2-methylmalate dehydratase large subunit: leuC (AW19_3992); 3-isopropylmalate/(R)-2-methylmalate dehydratase small subunit: leuD (AW19_3991). Then: (2R,3S)-3-Isopropylmalate <=> 2-Isopropylmaleate + H2O (R04001, EC 4.2.1.33). Catalysed by 3-isopropylmalate/(R)-2-methylmalate dehydratase large subunit: leuC; 3-isopropylmalate/(R)-2-methylmalate dehydratase small subunit: leuD.
3. (2R,3S)-3-Isopropylmalate => 4-Methyl-2-oxopentanoate. (2R,3S)-3-Isopropylmalate + NAD+ <=> (2S)-2-Isopropyl-3-oxosuccinate + NADH + H+ (R04426, EC 1.1.1.85). Catalysed by 3-isopropylmalate dehydrogenase: leuB (AW19_3993). Then: 4-Methyl-2-oxopentanoate + CO2 <=> (2S)-2-Isopropyl-3-oxosuccinate (R01652). Non-enzymatic.

## Reaction sequence 5
1. Pyruvate + Thiamin diphosphate => 2-(alpha-Hydroxyethyl)thiamine diphosphate. Pyruvate + Thiamin diphosphate <=> 2-(alpha-Hydroxyethyl)thiamine diphosphate + CO2 (R00014, EC 1.2.4.1, 2.2.1.6). Catalysed by pyruvate dehydrogenase E1 component: aceE (AW19_4034); acetolactate synthase I/II/III large subunit: ilvB; acetolactate synthase I/III small subunit: ilvN; acetolactate synthase II small subunit: ilvM.
2. 2-(alpha-Hydroxyethyl)thiamine diphosphate + Enzyme N6-(lipoyl)lysine <=> [Dihydrolipoyllysine-residue acetyltransferase] S-acetyldihydrolipoyllysine + Thiamin diphosphate (R03270, EC 1.2.4.1). Catalysed by pyruvate dehydrogenase E1 component: aceE.
3. [Dihydrolipoyllysine-residue acetyltransferase] S-acetyldihydrolipoyllysine => Acetyl-CoA + Enzyme N6-(dihydrolipoyl)lysine. Acetyl-CoA + Enzyme N6-(dihydrolipoyl)lysine <=> CoA + [Dihydrolipoyllysine-residue acetyltransferase] S-acetyldihydrolipoyllysine (R02569, EC 2.3.1.12). Catalysed by pyruvate dehydrogenase E2 component (dihydrolipoyllysine-residue acetyltransferase): aceF (AW19_4035).
- Alternative to steps 1-3: Pyruvate => Acetyl-CoA. Pyruvate + CoA + NAD+ <=> Acetyl-CoA + CO2 + NADH + H+ (R00209, EC 1.2.1.104). Catalysed by pyruvate dehydrogenase E1 component: aceE; dihydrolipoyl dehydrogenase: AW19_3080, lpdA (AW19_4036); pyruvate dehydrogenase E2 component (dihydrolipoyllysine-residue acetyltransferase): aceF. Alternatively: 2 Reduced ferredoxin + Acetyl-CoA + CO2 + 2 H+ <=> 2 Oxidized ferredoxin + Pyruvate + CoA (R01196, EC 1.2.7.1). Catalysed by pyruvate-ferredoxin/flavodoxin oxidoreductase: nifJ (AW19_1306). Alternatively: Pyruvate + CoA + Oxidized flavodoxin <=> Acetyl-CoA + CO2 + Reduced flavodoxin (R10866, EC 1.2.8.1). Catalysed by pyruvate-ferredoxin/flavodoxin oxidoreductase: nifJ.
4. Enzyme N6-(dihydrolipoyl)lysine => Enzyme N6-(lipoyl)lysine. Enzyme N6-(dihydrolipoyl)lysine + NAD+ <=> Enzyme N6-(lipoyl)lysine + NADH + H+ (R07618, EC 1.8.1.4). Catalysed by dihydrolipoyl dehydrogenase: AW19_3080, lpdA.

## Reaction sequence 6 (genes listed for only part of it)
1. Pyruvate => (R)-2-Methylmalate. Reaction R07399. No gene is listed for this step.
2. (R)-2-Methylmalate => 2-Methylmaleate. (R)-2-Methylmalate <=> 2-Methylmaleate + H2O (R03896, EC 4.2.1.35). Catalysed by 3-isopropylmalate/(R)-2-methylmalate dehydratase large subunit: leuC; 3-isopropylmalate/(R)-2-methylmalate dehydratase small subunit: leuD.
3. 2-Methylmaleate => D-erythro-3-Methylmalate. 2-Methylmaleate + H2O <=> D-erythro-3-Methylmalate (R03898, EC 4.2.1.35). Catalysed by 3-isopropylmalate/(R)-2-methylmalate dehydratase large subunit: leuC; 3-isopropylmalate/(R)-2-methylmalate dehydratase small subunit: leuD.
4. D-erythro-3-Methylmalate => 2-Oxobutanoate. 2-Oxobutanoate + CO2 + NADH + H+ <=> D-erythro-3-Methylmalate + NAD+ (R00994, EC 1.1.1.85). Catalysed by 3-isopropylmalate dehydrogenase: leuB.

## Further reactions
- L-Aspartate => 4-Phospho-L-aspartate. ATP + L-Aspartate <=> ADP + 4-Phospho-L-aspartate (R00480, EC 2.7.2.4). Catalysed by aspartate kinase: AW19_2875.
- 4-Phospho-L-aspartate => L-Aspartate 4-semialdehyde. L-Aspartate 4-semialdehyde + Orthophosphate + NADP+ <=> 4-Phospho-L-aspartate + NADPH + H+ (R02291, EC 1.2.1.11). Catalysed by aspartate-semialdehyde dehydrogenase: asd (AW19_3434).
- 2-Oxoglutarate <=> L-Glutamate. L-Alanine + 2-Oxoglutarate <=> Pyruvate + L-Glutamate (R00258, EC 2.6.1.2). Catalysed by alanine-synthesizing transaminase: AW19_1863.
- Links 2-Oxoglutarate + L-Phenylalanine and L-Glutamate + Phenylpyruvate. L-Phenylalanine + 2-Oxoglutarate <=> Phenylpyruvate + L-Glutamate (R00694, EC 2.6.1.1). Catalysed by aspartate aminotransferase: aspC (AW19_1671).
- Links 2-Oxoglutarate + L-Tyrosine and L-Glutamate + 3-(4-Hydroxyphenyl)pyruvate. L-Tyrosine + 2-Oxoglutarate <=> 3-(4-Hydroxyphenyl)pyruvate + L-Glutamate (R00734, EC 2.6.1.1). Catalysed by aspartate aminotransferase: aspC.
- 2-Oxoglutarate => Succinyl-CoA. 2-Oxoglutarate + CoA + NAD+ <=> Succinyl-CoA + CO2 + NADH + H+ (R08549, EC 1.2.1.105). Catalysed by 2-oxoglutarate dehydrogenase E1 component: sucA (AW19_515); dihydrolipoyl dehydrogenase: AW19_3080, lpdA; 2-oxoglutarate dehydrogenase E2 component (dihydrolipoamide succinyltransferase): sucB (AW19_516).
- 2-Oxoadipate => Glutaryl-CoA. 2-Oxoadipate + CoA + NAD+ <=> Glutaryl-CoA + CO2 + NADH + H+ (R01933, EC 1.2.1.-). Catalysed by dihydrolipoyl dehydrogenase: AW19_3080, lpdA; 2-oxoglutarate dehydrogenase E2 component (dihydrolipoamide succinyltransferase): sucB.
- 3-Methyl-2-oxobutanoic acid => 2-Methylpropanoyl-CoA. 3-Methyl-2-oxobutanoic acid + CoA + NAD+ <=> 2-Methylpropanoyl-CoA + CO2 + NADH + H+ (R01210, EC 1.2.1.25). Catalysed by dihydrolipoyl dehydrogenase: AW19_3080, lpdA.
- 2-Oxobutanoate <=> (S)-2-Aminobutanoate. (S)-2-Aminobutanoate + 2-Oxoglutarate <=> 2-Oxobutanoate + L-Glutamate (R10991, EC 2.6.1.42). Catalysed by branched-chain amino acid aminotransferase: ilvE.
- (S)-3-Methyl-2-oxopentanoic acid => (S)-2-Methylbutanoyl-CoA. (S)-3-Methyl-2-oxopentanoic acid + CoA + NAD+ <=> (S)-2-Methylbutanoyl-CoA + CO2 + NADH + H+ (R03171, EC 1.2.1.25). Catalysed by dihydrolipoyl dehydrogenase: AW19_3080, lpdA.
- Oxaloacetate <=> L-Aspartate. L-Aspartate + 2-Oxoglutarate <=> Oxaloacetate + L-Glutamate (R00355, EC 2.6.1.1). Catalysed by aspartate aminotransferase: aspC.
- alpha-Isopropylmalate => (2R,3S)-3-Isopropylmalate. (2R,3S)-3-Isopropylmalate <=> alpha-Isopropylmalate (R10170, EC 4.2.1.33). Catalysed by 3-isopropylmalate/(R)-2-methylmalate dehydratase large subunit: leuC; 3-isopropylmalate/(R)-2-methylmalate dehydratase small subunit: leuD.
- (2R,3S)-3-Isopropylmalate => 4-Methyl-2-oxopentanoate. (2R,3S)-3-Isopropylmalate + NAD+ <=> 4-Methyl-2-oxopentanoate + CO2 + NADH + H+ (R10052, EC 1.1.1.85). Catalysed by 3-isopropylmalate dehydrogenase: leuB.
- 4-Methyl-2-oxopentanoate <=> L-Leucine. L-Leucine + 2-Oxoglutarate <=> 4-Methyl-2-oxopentanoate + L-Glutamate (R01090, EC 2.6.1.42). Catalysed by branched-chain amino acid aminotransferase: ilvE.
- 4-Methyl-2-oxopentanoate => 3-Methylbutanoyl-CoA. 4-Methyl-2-oxopentanoate + CoA + NAD+ <=> 3-Methylbutanoyl-CoA + CO2 + NADH + H+ (R01651, EC 1.2.1.25). Catalysed by dihydrolipoyl dehydrogenase: AW19_3080, lpdA.
- 2-(2'-Methylthio)ethylmalic acid <=> 3-(2'-Methylthio)ethylmalic acid (R08620, EC 4.2.1.170). Catalysed by 3-isopropylmalate/(R)-2-methylmalate dehydratase large subunit: leuC.
- Links 2-Oxo-5-methylthiopentanoic acid and Homomethionine. 2-Oxo-5-methylthiopentanoic acid + L-Amino acid <=> Homomethionine + 2-Oxo acid (R08622, EC 2.6.1.-). Catalysed by branched-chain amino acid aminotransferase: ilvE.
- 2-(3'-Methylthio)propylmalic acid <=> 3-(3'-Methylthio)propylmalic acid (R08624, EC 4.2.1.170). Catalysed by 3-isopropylmalate/(R)-2-methylmalate dehydratase large subunit: leuC.
- Links 2-Oxo-6-methylthiohexanoic acid and Dihomomethionine. 2-Oxo-6-methylthiohexanoic acid + L-Amino acid <=> Dihomomethionine + 2-Oxo acid (R08626, EC 2.6.1.-). Catalysed by branched-chain amino acid aminotransferase: ilvE.
- 2-(4'-Methylthio)butylmalic acid <=> 3-(4'-Methylthio)butylmalic acid (R08628, EC 4.2.1.170). Catalysed by 3-isopropylmalate/(R)-2-methylmalate dehydratase large subunit: leuC.
- 2-(5'-Methylthio)pentylmalic acid <=> 3-(5'-Methylthio)pentylmalic acid (R08634, EC 4.2.1.170). Catalysed by 3-isopropylmalate/(R)-2-methylmalate dehydratase large subunit: leuC.
- 2-(6'-Methylthio)hexylmalic acid <=> 3-(6'-Methylthio)hexylmalic acid (R08641, EC 4.2.1.170). Catalysed by 3-isopropylmalate/(R)-2-methylmalate dehydratase large subunit: leuC.
- 2-(7'-Methylthio)heptylmalic acid <=> 3-(7'-Methylthio)heptylmalic acid (R08645, EC 4.2.1.170). Catalysed by 3-isopropylmalate/(R)-2-methylmalate dehydratase large subunit: leuC.

Name of this pathway: 2-Oxocarboxylic acid metabolism - Yersinia frederiksenii
KEGG pathway yfr01210
Class: Pathway map

2-Oxocarboxylic acids, also called 2-oxo acids and alpha-keto acids, are the most elementary set of metabolites that includes pyruvate (2-oxopropanoate), 2-oxobutanoate, oxaloacetate (2-oxosuccinate) and 2-oxoglutarate. This diagram illustrates the architecture of chain extension and modification reaction modules for 2-oxocarboxylic acids. The chain extension module RM001 is a tricarboxylic pathway where acetyl-CoA derived carbon is used to extend the chain length by one. The chain modification modules RM002 (including RM032) and RM033, together with a reductive amination step (RC00006 or RC00036), generate basic and branched-chain amino acids, respectively. The modification module RM030 is used in the biosynthesis of glucosinolates, a class of plant secondary metabolites, for conversion to oxime followed by addition of thio-glucose moiety. Furthermore, the chain extension from 2-oxoadipate to 2-oxosuberate is followed by coenzyme B biosynthesis in methonogenic archaea.

## Modules complete in this genome
- Valine/isoleucine biosynthesis, pyruvate => valine / 2-oxobutanoate => isoleucine (M00019)
- Ornithine biosynthesis, glutamate => ornithine (M00028)
- Citrate cycle, first carbon oxidation, oxaloacetate => 2-oxoglutarate (M00010)
- Citrate cycle, second carbon oxidation, 2-oxoglutarate => oxaloacetate (M00011)
- Leucine biosynthesis, 2-oxoisovalerate => 2-oxoisocaproate (M00432)
- Pyruvate oxidation, pyruvate => acetyl-CoA (M00307)
